Path2Models BMID000000142085: Pentose phosphate pathway
Organism: Salmonella enterica subsp. enterica serovar Heidelberg str. B182
33 reactions and 71 genes.
The model assigns no subsystems; reactions are grouped by the KEGG pathway of their KEGG reaction, so a group may be only a fragment of its pathway. Arrows are two-way because the pipeline did not curate directions.

reaction | equation | compartment | EC | gene rule | PMID
MNXR2184_i: D-fructose-1,6-bisphosphate D-glyceraldehyde-3-phosphate-lyase (glycerone-phosphate-forming) | D-fructofuranose 1,6-bisphosphate(4-) <=> D-glyceraldehyde 3-phosphate + glycerone phosphate | intracellular | 4.1.2.13 | SU5_02734 or SU5_03569 or MetaCyc_GH9O_692_MONOMER or MetaCyc_GH9O_880_MONOMER or MetaCyc_GH9O_3619_MONOMER or MetaCyc_GH9O_3816_MONOMER or MetaCyc_GH9O_4688_MONOMER or MetaCyc_GH9O_4971_MONOMER or MetaCyc_GH9O_5042_MONOMER | -
MNXR1488_i: 2-dehydro-3-deoxy-D-gluconate-6-phosphate D-glyceraldehyde-3-phosphate-lyase | pyruvate + D-glyceraldehyde 3-phosphate <=> 2-dehydro-3-deoxy-6-phosphonato-D-gluconate(3-) | intracellular | 4.1.2.-, 4.1.2.14 | SU5_02495 or MetaCyc_GH9O_1283_MONOMER | -
MNXR1485_i: ATP:2-dehydro-3-deoxy-D-gluconate 6-phosphotransferase | H(+) + 2-dehydro-3-deoxy-6-phosphonato-D-gluconate(3-) + ADP <=> ATP + 2-dehydro-3-deoxy-D-gluconate | intracellular | 2.7.1.45 | SU5_04086 or MetaCyc_GH9O_4476_MONOMER | -
MNXR1874_i: 6-Phospho-D-gluconate hydro-lyase(2-dehydro-3-deoxy-6-phospho-D-gluconate-forming) | H2O + 2-dehydro-3-deoxy-6-phosphonato-D-gluconate(3-) <=> 6-phosphonatooxy-D-gluconate | intracellular | 4.2.1.12 | SU5_02496 or MetaCyc_GH9O_1282_MONOMER | -
MNXR2793_i: 6-phospho-D-gluconate:NADP+ 2-oxidoreductase (decarboxylating) | CO(2) + D-ribulose 5-phosphate(2-) + NADPH <=> 6-phosphonatooxy-D-gluconate + NADP(+) | intracellular | 1.1.1.-, 1.1.1.44 | SU5_02675 or MetaCyc_GH9O_949_MONOMER | -
MNXR4190_i: 6-Phospho-D-glucono-1,5-lactone lactonohydrolase | H2O + 6-O-phosphono-D-glucono-1,5-lactone <=> H(+) + 6-phosphonatooxy-D-gluconate | intracellular | 3.1.1.31 | SU5_01457 or MetaCyc_GH9O_2732_MONOMER | -
MNXR2794_i: ATP:D-Gluconate 6-phosphotransferase | H(+) + 6-phosphonatooxy-D-gluconate + ADP <=> ATP + D-gluconate | intracellular | 2.7.1.12 | SU5_04017 or SU5_0533 or MetaCyc_GH9O_4387_MONOMER or MetaCyc_GH9O_5632_MONOMER | -
MNXR6884_i: D-gluconate:NADP+ 2-oxidoreductase | H(+) + 2-dehydro-D-gluconate + NADPH <=> D-gluconate + NADP(+) | intracellular | 1.1.1.215 | SU5_04122 or MetaCyc_GH9O_4520_MONOMER | -
MNXR59281_i: D-Gluconate:(acceptor) 2-oxidoreductase | H(+) + D-gluconate + FAD <=> H(+) + FADH2 + 2-dehydro-D-gluconate | intracellular | 1.1.99.3 | SU5_04122 | -
MNXR5689_i: D-Glucono-1,5-lactone lactonohydrolase | H2O + D-glucono-1,5-lactone <=> H(+) + D-gluconate | intracellular | 3.1.1.17 | - | -
MNXR2456_i: D-glucose-6-phosphate:NADP+ 1-oxidoreductase | H(+) + 6-O-phosphono-D-glucono-1,5-lactone + NADPH <=> NADP(+) + beta-D-glucose 6-phosphate(2-) | intracellular | 1.1.1.49 | SU5_02497 or MetaCyc_GH9O_1280_MONOMER | -
MNXR6501_i: alpha-D-Glucose 6-phosphate ketol-isomerase | alpha-D-glucose 6-phosphate(2-) <=> beta-D-glucose 6-phosphate(2-) | intracellular | 5.1.3.15, 5.3.1.9 | SU5_0297 or SU5_03245 or SU5_01908 | -
MNXR6068_i: beta-D-Glucose:NADP+ 1-oxoreductase | H(+) + D-glucono-1,5-lactone + NADPH <=> beta-D-glucose + NADP(+) | intracellular | 1.1.1.119, 1.1.1.47 | MetaCyc_GH9O_207_MONOMER | -
MNXR1794_i: 2-deoxy-D-ribose-5-phosphate acetaldehyde-lyase (D-glyceraldehyde-3-phosphate-forming) | D-glyceraldehyde 3-phosphate + acetaldehyde <=> 2-deoxy-D-ribofuranose 5-phosphate(2-) | intracellular | 4.1.2.4 | SU5_0605 or MetaCyc_GH9O_5736_MONOMER | -
MNXR34453_i: R02750 | H(+) + 2-deoxy-D-ribofuranose 5-phosphate(2-) + ADP <=> ATP + Deoxyribose | intracellular | 2.7.1.15 | SU5_011 or SU5_04270 | -
MNXR4396_i: 2-deoxy-D-ribose 1-phosphate 1,5-phosphomutase | 2-deoxy-alpha-D-ribose 1-phosphate(2-) <=> 2-deoxy-D-ribofuranose 5-phosphate(2-) | intracellular | 5.4.2.7 | SU5_0607 or MetaCyc_GH9O_5738_MONOMER | -
MNXR56324_i: Sedoheptulose-7-phosphate:D-glyceraldehyde-3-phosphate glycolaldehyde transferase | sedoheptulose 7-phosphate(2-) + D-glyceraldehyde 3-phosphate <=> D-xylulose 5-phosphate(2-) + D-ribose 5-phosphate | intracellular | 2.2.1.1 | SU5_02934 or SU5_02935 or SU5_03074 or SU5_03577 or MetaCyc_GH9O_476_MONOMER or MetaCyc_GH9O_3825_MONOMER | -
MNXR55861_i: ATP:D-ribose-5-phosphate diphosphotransferase | H(+) + AMP + 5-phosphoribosyl diphosphate <=> ATP + D-ribose 5-phosphate | intracellular | 2.7.6.1 | SU5_02384 or MetaCyc_GH9O_1444_MONOMER | -
MNXR55844_i: D-Ribose 1,5-phosphomutase | alpha-D-ribose 1-phosphate(2-) <=> D-ribose 5-phosphate | intracellular | 5.4.2.2, 5.4.2.7 | SU5_0607 or SU5_01382 or MetaCyc_GH9O_5738_MONOMER | -
MNXR57089_i: ATP:D-ribose 5-phosphotransferase | H(+) + ADP + D-ribose 5-phosphate <=> ATP + beta-D-ribose | intracellular | 2.7.1.15 | SU5_011 or SU5_04270 | -
MNXR55894_i: D-ribose-5-phosphate aldose-ketose-isomerase | D-ribulose 5-phosphate(2-) <=> D-ribose 5-phosphate | intracellular | 5.3.1.20, 5.3.1.6 | SU5_03531 or SU5_03564 or MetaCyc_GH9O_3808_MONOMER | -
MNXR4653_i: D-Ribulose-5-phosphate 3-epimerase | D-xylulose 5-phosphate(2-) <=> D-ribulose 5-phosphate(2-) | intracellular | 5.1.3.1 | SU5_0177 or SU5_03526 or SU5_03958 or MetaCyc_GH9O_4323_MONOMER | -
MNXR5933_i: D-arabino-hex-3-ulose-6-phosphate formaldehyde-lyase (D-ribulose-5-phosphate-forming) | D-ribulose 5-phosphate(2-) + formaldehyde <=> D-arabino-hex-3-ulose 6-phosphate(2-) | intracellular | 4.1.2.-, 4.1.2.43 | SU5_03243 | -
MNXR36673_i: D-arabino-hex-3-ulose-6-phosphate isomerase | beta-D-fructofuranose 6-phosphate(2-) <=> D-arabino-hex-3-ulose 6-phosphate(2-) | intracellular | 5.3.1.27 | SU5_03244 or SU5_03524 | -
MNXR35646_i: D-Fructose 6-phosphate:D-glyceraldehyde-3-phosphate glycolaldehyde transferase | D-xylulose 5-phosphate(2-) + D-erythrose 4-phosphate(2-) <=> D-glyceraldehyde 3-phosphate + beta-D-fructofuranose 6-phosphate(2-) | intracellular | 2.2.1.1 | SU5_02934 or SU5_02935 or SU5_03074 or SU5_03577 or MetaCyc_GH9O_476_MONOMER or MetaCyc_GH9O_3825_MONOMER | -
MNXR35645_i: sedoheptulose-7-phosphate:D-glyceraldehyde-3-phosphate glyceronetransferase | D-erythrose 4-phosphate(2-) + beta-D-fructofuranose 6-phosphate(2-) <=> sedoheptulose 7-phosphate(2-) + D-glyceraldehyde 3-phosphate | intracellular | 2.2.1.2 | SU5_03073 or SU5_0644 or MetaCyc_GH9O_7_MONOMER or MetaCyc_GH9O_477_MONOMER | -
MNXR39694_i: ATP:D-fructose-6-phosphate 1-phosphotransferase | H(+) + D-fructofuranose 1,6-bisphosphate(4-) + ADP <=> ATP + beta-D-fructofuranose 6-phosphate(2-) | intracellular | 2.7.1.11 | SU5_0160 or SU5_01945 or SU5_0182 or SU5_0484 or MetaCyc_GH9O_2011_MONOMER or MetaCyc_GH9O_5024_MONOMER | -
MNXR39683_i: D-Fructose-1,6-bisphosphate 1-phosphohydrolase | H2O + D-fructofuranose 1,6-bisphosphate(4-) <=> beta-D-fructofuranose 6-phosphate(2-) + phosphate | intracellular | 3.1.3.11 | SU5_0182 or SU5_0484 or SU5_0160 or SU5_01945 or MetaCyc_GH9O_5050_MONOMER or MetaCyc_GH9O_5545_MONOMER | -
MNXR35757_i: alpha-D-Glucose 6-phosphate ketol-isomerase | beta-D-fructofuranose 6-phosphate(2-) <=> alpha-D-glucose 6-phosphate(2-) | intracellular | 5.3.1.9 | SU5_0297 or SU5_03245 or MetaCyc_GH9O_5189_MONOMER | -
MNXR39702_i: ADP:D-fructose-6-phosphate 1-phosphotransferase | H(+) + AMP + D-fructofuranose 1,6-bisphosphate(4-) <=> ADP + beta-D-fructofuranose 6-phosphate(2-) | intracellular | 2.7.1.146 | SU5_0160 or SU5_0182 or SU5_01945 or SU5_0484 | -
MNXR36337_i: D-glucose:ubiquinone oxidoreductase | D-glucono-1,5-lactone + Ubiquinol <=> D-glucopyranose + Ubiquinone | intracellular | 1.1.5.2 | SU5_0811 | -
MNXR56635_i: D-glucose:acceptor 1-oxidoreductase | AH2 + D-glucono-1,5-lactone <=> D-glucopyranose + an oxidized electron acceptor | intracellular | 1.1.99.10, 1.1.99.35 | SU5_0811 or MetaCyc_GH9O_207_MONOMER | -
MNXR2757_i: ATP:(R)-glycerate 2-phosphotransferase | H(+) + 2-phospho-D-glycerate + ADP <=> D-glycerate + ATP | intracellular | 2.7.1.165, 2.7.1.31 | MetaCyc_GH9O_4043_MONOMER | -

Genes: SU5_02734, SU5_03569, MetaCyc_GH9O_692_MONOMER, MetaCyc_GH9O_880_MONOMER, MetaCyc_GH9O_3619_MONOMER, MetaCyc_GH9O_3816_MONOMER, MetaCyc_GH9O_4688_MONOMER, MetaCyc_GH9O_4971_MONOMER, MetaCyc_GH9O_5042_MONOMER, SU5_0160, SU5_01945, SU5_0182, SU5_0484, MetaCyc_GH9O_2011_MONOMER, MetaCyc_GH9O_5024_MONOMER, MetaCyc_GH9O_5050_MONOMER, MetaCyc_GH9O_5545_MONOMER, SU5_0297, SU5_03245, MetaCyc_GH9O_5189_MONOMER, SU5_01908, SU5_02495, MetaCyc_GH9O_1283_MONOMER, SU5_011, SU5_04270, SU5_0607, MetaCyc_GH9O_5738_MONOMER, SU5_0605, MetaCyc_GH9O_5736_MONOMER, SU5_02384, MetaCyc_GH9O_1444_MONOMER, SU5_01382, SU5_02934, SU5_02935, SU5_03074, SU5_03577, MetaCyc_GH9O_476_MONOMER, MetaCyc_GH9O_3825_MONOMER, SU5_03531, SU5_03564, MetaCyc_GH9O_3808_MONOMER, SU5_0177, SU5_03526, SU5_03958, MetaCyc_GH9O_4323_MONOMER, SU5_02675, MetaCyc_GH9O_949_MONOMER, SU5_01457, MetaCyc_GH9O_2732_MONOMER, SU5_02497, MetaCyc_GH9O_1280_MONOMER, SU5_04086, MetaCyc_GH9O_4476_MONOMER, SU5_02496, MetaCyc_GH9O_1282_MONOMER, SU5_04017, SU5_0533, MetaCyc_GH9O_4387_MONOMER, MetaCyc_GH9O_5632_MONOMER, SU5_0811, SU5_03073, SU5_0644, MetaCyc_GH9O_7_MONOMER, MetaCyc_GH9O_477_MONOMER, SU5_04122, MetaCyc_GH9O_4520_MONOMER, SU5_03243, SU5_03244, SU5_03524, MetaCyc_GH9O_207_MONOMER, MetaCyc_GH9O_4043_MONOMER